AGORA 1.03 Geobacillus stearothermophilus ATCC 7953: Thiamine metabolism
Organism: Geobacillus stearothermophilus ATCC 7953
10 reactions and 16 genes.

1. 4-amino-5-hydroxymethyl-2-methylpyrimidine synthetase (AHMMPS)
   5-amino-1-(5-phospho-D-ribosyl)imidazole + H2O => 4-Amino-5-hydroxymethyl-2-methylpyrimidine + glycolaldehyde + 0.5 O2 + phosphate  (cytosol)
   Genes: g.241233.CDS.300

2. hydroxymethylpyrimidine kinase (ATP) (HMPK1), EC 2.7.1.49
   4-Amino-5-hydroxymethyl-2-methylpyrimidine + ATP => 4-Amino-2-methyl-5-phosphomethylpyrimidine + ADP + H+  (cytosol)
   Genes: g.241233.CDS.3075

3. phosphomethylpyrimidine kinase (PMPK), EC 2.7.4.7
   4-Amino-2-methyl-5-phosphomethylpyrimidine + ATP => 2-Methyl-4-amino-5-hydroxymethylpyrimidine diphosphate + ADP  (cytosol)
   Genes: g.241233.CDS.3075 or g.241233.CDS.1064

4. thiamine-phosphate diphosphorylase (TMPPP), EC 2.5.1.3
   2-Methyl-4-amino-5-hydroxymethylpyrimidine diphosphate + 4-Methyl-5-(2-phosphoethyl)-thiazole + H+ => Diphosphate + Thiamin monophosphate  (cytosol)
   Genes: g.241233.CDS.1705 or g.241233.CDS.426

5. Glycine oxidase (GLYO)
   Glycine + O2 => Hydrogen peroxide + Iminoglycine  (cytosol)
   Genes: g.241233.CDS.718

6. GLYO1 (GLYO1i)
   Glycine + H2O + O2 => glyoxylate + Hydrogen peroxide + Ammonium  (cytosol)
   Genes: g.241233.CDS.718

7. thiazole phosphate synthesis (THZPSN)
   ATP + L-cysteine + 1-deoxy-D-xylulose 5-phosphate + L-tyrosine => 4-Hydroxy-benzyl alcohol + 4-Methyl-5-(2-phosphoethyl)-thiazole + L-alanine + AMP + CO2 + H2O + H+ + Diphosphate  (cytosol)
   Genes: g.241233.CDS.327 and g.241233.CDS.857 and unknown genes and g.241233.CDS.193 and (g.241233.CDS.1101 or g.241233.CDS.509 or g.241233.CDS.804)

8. Thiamin Pyrophosphokinase (Ec 2.7.6.2) (TMDPK)
   ATP + Thiamin => AMP + H+ + Thiamine diphosphate  (cytosol)
   Genes: g.241233.CDS.1750

9. thiaminase (TMN), EC 3.5.99.2
   H2O + Thiamin => 4-Amino-5-hydroxymethyl-2-methylpyrimidine + 4-Methyl-5-(2-hydroxyethyl)-thiazole + H+  (cytosol)
   Genes: g.241233.CDS.656 or g.241233.CDS.473

10. hydroxyethylthiazole kinase (HETZK), EC 2.7.1.50
   4-Methyl-5-(2-hydroxyethyl)-thiazole + ATP => 4-Methyl-5-(2-phosphoethyl)-thiazole + ADP + H+  (cytosol)
   Genes: g.241233.CDS.1009

Genes: g.241233.CDS.300, g.241233.CDS.718, g.241233.CDS.1009, g.241233.CDS.3075, g.241233.CDS.1064, g.241233.CDS.327, g.241233.CDS.857, g.241233.CDS.193, g.241233.CDS.1101, g.241233.CDS.509, g.241233.CDS.804, g.241233.CDS.1750, g.241233.CDS.656, g.241233.CDS.473, g.241233.CDS.1705, g.241233.CDS.426